Riboflavin metabolism in Pasteurella multocida (strain Pm70)
Subsystem of Path2Models BMID000000141676, a genome-scale metabolic model of Pasteurella multocida (strain Pm70). It holds 9 reactions and 6 genes.
The model assigns no subsystems; reactions are grouped by the KEGG pathway of their KEGG reaction, so a group may be only a fragment of its pathway. Arrows are two-way because the pipeline did not curate directions.

reaction | equation | compartment | EC | gene rule | PMID
ATP:FMN adenylyltransferase | H(+) + ATP + flavin mononucleotide <-> diphosphate(3-) + FAD | intracellular | 2.7.7.2 | PM1661 | -
GTP 7,8-8,9-dihydrolase (diphosphate-forming) | 3 H2O + GTP <-> 2 H(+) + diphosphate(3-) + formate + 2,5-diamino-4-hydroxy-6-(5-phosphonatoribosylamino)pyrimidine(3-) | intracellular | 3.5.4.25 | PM0677 | -
2,5-Diamino-6-hydroxy-4-(5-phosphoribosylamino)-pyrimidine 2-aminohydrolase | H(+) + H2O + 2,5-diamino-4-hydroxy-6-(5-phosphonatoribosylamino)pyrimidine(3-) <-> NH4(+) + 5-amino-6-(5-phospho-D-ribosylamino)uracil | intracellular | 3.5.4.26 | PM0749 | -
5-amino-6-(5-phosphoribitylamino)uracil:NADP+ 1'-oxidoreductase | H(+) + 5-amino-6-(5-phospho-D-ribosylamino)uracil + NADPH <-> 5-amino-6-(5-phospho-D-ribitylamino)uracil + NADP(+) | intracellular | 1.1.1.193 | PM0749 | -
D-ribulose 5-phosphate formate-lyase (L-3,4-dihydroxybutan-2-one 4-phosphate-forming) | H(+) + 1-deoxy-L-glycero-tetrulose 4-phosphate + formate <-> D-ribulose 5-phosphate(2-) | intracellular | 4.1.99.12 | PM1385 | -
ATP:riboflavin 5'-phosphotransferase | H(+) + flavin mononucleotide + ADP <-> riboflavin + ATP | intracellular | 2.7.1.26 | PM1661 | -
6,7-Dimethyl-8-(1-D-ribityl)lumazine:6,7-dimethyl-8-(1-D-ribityl)lumazine 2,3-butanediyltransferase | H(+) + riboflavin + 5-amino-6-(D-ribitylamino)uracil <-> H(+) + 2 6,7-dimethyl-8-(1-D-ribityl)lumazine | intracellular | 2.5.1.9 | PM0650 | -
5-amino-6-(D-ribitylamino)uracil butanedionetransferase | H(+) + 6,7-dimethyl-8-(1-D-ribityl)lumazine + 2 H2O + phosphate <-> H(+) + 1-deoxy-L-glycero-tetrulose 4-phosphate + 5-amino-6-(D-ribitylamino)uracil | intracellular | 2.5.1.78, 2.5.1.9 | PM0731 | -
CTP:riboflavin 5'-phosphotransferase | H(+) + CDP + flavin mononucleotide <-> riboflavin + CTP(3-) | intracellular | 2.7.1.161 | PM1661 | -

Genes: PM1385, PM1661, PM0677, PM0749, PM0731, PM0650